Cardiolipin Biosynthesis CL(18:0/16:1(9Z)/20:3(11Z,14Z,17Z)/20:4(5Z,8Z,11Z,14Z)) (SMP0289661, PW291615)

Organism: Mus musculus
Category: Metabolite Pathway / Metabolic
Propagated by homology from PW213978

Summary
Cardiolipin (CL) is an important component of the inner mitochondrial membrane where it constitutes about 20% of the total lipid composition. It is essential for the optimal function of numerous enzymes that are involved in mitochondrial energy metabolism (Wikipedia). Cardiolipin biosynthesis occurs mainly in the mitochondria, but there also exists an alternative synthesis route for CDP-diacylglycerol that takes place in the endoplasmic reticulum. This second route may supplement this pathway. All membrane-localized enzymes are coloured dark green in the image. First, dihydroxyacetone phosphate (or glycerone phosphate) from glycolysis is used by the cytosolic enzyme glycerol-3-phosphate dehydrogenase [NAD(+)] to synthesize sn-glycerol 3-phosphate. Second, the mitochondrial outer membrane enzyme glycerol-3-phosphate acyltransferase esterifies an acyl-group to the sn-1 position of sn-glycerol 3-phosphate to form 1-acyl-sn-glycerol 3-phosphate (lysophosphatidic acid or LPA). Third, the enzyme 1-acyl-sn-glycerol-3-phosphate acyltransferase converts LPA into phosphatidic acid (PA or 1,2-diacyl-sn-glycerol 3-phosphate) by esterifying an acyl-group to the sn-2 position of the glycerol backbone. PA is then transferred to the inner mitochondrial membrane to continue cardiolipin synthesis. Fourth, magnesium-dependent phosphatidate cytidylyltransferase catalyzes the conversion of PA into CDP-diacylglycerol. Fifth, CDP-diacylglycerol--glycerol-3-phosphate 3-phosphatidyltransferase synthesizes phosphatidylglycerophosphate (PGP). Sixth, phosphatidylglycerophosphatase and protein-tyrosine phosphatase dephosphorylates PGP to form phosphatidylglycerol (PG). Last, cardiolipin synthase catalyzes the synthesis of cardiolipin by transferring a phosphatidyl group from a second CDP-diacylglycerol to PG. It requires a divalent metal cation cofactor.

Proteins
Glycerol-3-phosphate dehydrogenase [NAD(+)], cytoplasmic (Gpd1, P13707); Glycerol-3-phosphate dehydrogenase [NAD(+)], cytoplasmic (Gpd1, Q5DTS5); 1-Acyl-sn-glycerol-3-phosphate acyltransferase epsilon (Agpat5, Q9D1E8); 1-acyl-sn-glycerol-3-phosphate acyltransferase epsilon (Agpat5, Q8CGN6); Phosphatidate cytidylyltransferase 2 (Cds2, Q99L43); Phosphatidate cytidylyltransferase 2 (Cds2, Q6NSU1); CDP-diacylglycerol--glycerol-3-phosphate 3-phosphatidyltransferase, mitochondrial (Pgs1, Q8BHF7); CDP-diacylglycerol--glycerol-3-phosphate 3-phosphatidyltransferase, mitochondrial (Pgs1, Q8R4R7); Phosphatidylglycerophosphatase and protein-tyrosine phosphatase 1 (Ptpmt1, Q66GT5); Phosphatidylglycerophosphatase and protein-tyrosine phosphatase 1 (Ptpmt1, Q9D622); Glycerol-3-phosphate acyltransferase; Cardiolipin synthase

Genes in the diagram
Gpam, Crls1

Metabolites
CDP-DG(18:0/16:1(9Z)); Coenzyme A; Cytidine monophosphate; Cytidine triphosphate; Dihydroxyacetone phosphate; Glycerol 3-phosphate; Heptadecanoyl-CoA; Hydrogen Ion; LysoPA(18:0/0:0); NAD; NADH; PA(18:0/16:1(9Z)); Palmitoleyl-CoA; PG(16:0/16:0); PGP(18:0/16:1(9Z)); Phosphate; Pyrophosphate; Water

Reactions among these elements
1. Dihydroxyacetone phosphate + NADH => Glycerol 3-phosphate + NAD; catalysed by Glycerol-3-phosphate dehydrogenase [NAD(+)], cytoplasmic (Gpd1)
2. LysoPA(18:0/0:0) + Palmitoleyl-CoA => PA(18:0/16:1(9Z)) + Coenzyme A; catalysed by 1-Acyl-sn-glycerol-3-phosphate acyltransferase epsilon (Agpat5)
3. Cytidine triphosphate + PA(18:0/16:1(9Z)) => Pyrophosphate + CDP-DG(18:0/16:1(9Z)); catalysed by Phosphatidate cytidylyltransferase 2 (Cds2)
4. CDP-DG(18:0/16:1(9Z)) + Glycerol 3-phosphate => PGP(18:0/16:1(9Z)) + Cytidine monophosphate; catalysed by CDP-diacylglycerol--glycerol-3-phosphate 3-phosphatidyltransferase, mitochondrial (Pgs1)

References
PMID 3027100, PMID 3755721, PMID 3015943, PMID 1721057, PMID 16682971, PMID 16141072